starch biosynthesis in Ruminococcus champanellensis 18P13 = JCM 17042
Subsystem of Generated by homology with MetaCyc database (JunGeng/Microbiota-D3), a genome-scale metabolic model of Ruminococcus champanellensis 18P13 = JCM 17042. It holds 3 reactions and 4 genes.

- ATP + alpha-D-glucopyranose 1-phosphate + H+ -> ADP-alpha-D-glucose + diphosphate in the system. ADP-glucose pyrophosphorylase;glucose 1-phosphate adenylyltransferase;glucose-1-phosphate adenylyltransferase (EC 2.7.7.27), encoded by glgD or RUM_RS03030.
- alpha-D-glucopyranose 1-phosphate <-> D-glucose-6-phosphate in the system. phosphoglucomutase;alpha-phosphoglucomutase (EC 5.4.2.2), encoded by RUM_RS00275.
- D-glucose-6-phosphate <-> beta-D-fructofuranose 6-phosphate in the system. phosphohexose isomerase;phosphoglucose isomerase;glucose-6-phosphate isomerase;Glucose-6-phosphate isomerase;glucose 6-phosphate isomerase (EC 5.3.1.9), encoded by RUM_RS02320.

Genes: glgD, RUM_RS03030, RUM_RS00275, RUM_RS02320